Cardiolipin Biosynthesis CL(i-13:0/14:0/i-16:0/19:0) (PW316344)

Organism: Mus musculus
Category: Metabolic
Propagated by homology from PW233292

Description:
Cardiolipin (CL) is an important component of the inner mitochondrial membrane where it constitutes about 20% of the total lipid composition. It is essential for the optimal function of numerous enzymes that are involved in mitochondrial energy metabolism (Wikipedia). Cardiolipin biosynthesis occurs mainly in the mitochondria, but there also exists an alternative synthesis route for CDP-diacylglycerol that takes place in the endoplasmic reticulum. This second route may supplement this pathway. All membrane-localized enzymes are coloured dark green in the image. First, dihydroxyacetone phosphate (or glycerone phosphate) from glycolysis is used by the cytosolic enzyme glycerol-3-phosphate dehydrogenase [NAD(+)] to synthesize sn-glycerol 3-phosphate. Second, the mitochondrial outer membrane enzyme glycerol-3-phosphate acyltransferase esterifies an acyl-group to the sn-1 position of sn-glycerol 3-phosphate to form 1-acyl-sn-glycerol 3-phosphate (lysophosphatidic acid or LPA). Third, the enzyme 1-acyl-sn-glycerol-3-phosphate acyltransferase converts LPA into phosphatidic acid (PA or 1,2-diacyl-sn-glycerol 3-phosphate) by esterifying an acyl-group to the sn-2 position of the glycerol backbone. PA is then transferred to the inner mitochondrial membrane to continue cardiolipin synthesis. Fourth, magnesium-dependent phosphatidate cytidylyltransferase catalyzes the conversion of PA into CDP-diacylglycerol. Fifth, CDP-diacylglycerol--glycerol-3-phosphate 3-phosphatidyltransferase synthesizes phosphatidylglycerophosphate (PGP). Sixth, phosphatidylglycerophosphatase and protein-tyrosine phosphatase dephosphorylates PGP to form phosphatidylglycerol (PG). Last, cardiolipin synthase catalyzes the synthesis of cardiolipin by transferring a phosphatidyl group from a second CDP-diacylglycerol to PG. It requires a divalent metal cation cofactor.

Reactions among these elements:
1. Dihydroxyacetone phosphate + NADH => Glycerol 3-phosphate + NAD; catalyst: Glycerol-3-phosphate dehydrogenase [NAD(+)], cytoplasmic (Gpd1)
2. Isotridecanoyl-CoA + Glycerol 3-phosphate => Coenzyme A + LysoPA(i-13:0/0:0); catalyst: Glycerol-3-phosphate acyltransferase

Proteins:
Glycerol-3-phosphate dehydrogenase [NAD(+)], cytoplasmic (Gpd1, P13707); Glycerol-3-phosphate dehydrogenase [NAD(+)], cytoplasmic (Gpd1, Q5DTS5); 1-Acyl-sn-glycerol-3-phosphate acyltransferase epsilon (Agpat5, Q9D1E8); 1-acyl-sn-glycerol-3-phosphate acyltransferase epsilon (Agpat5, Q8CGN6); Phosphatidate cytidylyltransferase 2 (Cds2, Q99L43); Phosphatidate cytidylyltransferase 2 (Cds2, Q6NSU1); CDP-diacylglycerol--glycerol-3-phosphate 3-phosphatidyltransferase, mitochondrial (Pgs1, Q8BHF7); CDP-diacylglycerol--glycerol-3-phosphate 3-phosphatidyltransferase, mitochondrial (Pgs1, Q8R4R7); Phosphatidylglycerophosphatase and protein-tyrosine phosphatase 1 (Ptpmt1, Q66GT5); Phosphatidylglycerophosphatase and protein-tyrosine phosphatase 1 (Ptpmt1, Q9D622); Glycerol-3-phosphate acyltransferase; Cardiolipin synthase

Genes in the diagram:
Gpam, Crls1

Metabolites:
Coenzyme A; Cytidine monophosphate; Cytidine triphosphate; Dihydroxyacetone phosphate; Glycerol 3-phosphate; Hydrogen Ion; Isotridecanoyl-CoA; LysoPA(i-13:0/0:0); NAD; NADH; PG(16:0/16:0); Phosphate; Pyrophosphate; Tetradecanoyl-CoA ; Water